Path2Models BMID000000141741: Reactions with no subsystem (part 6 of 6)
Organism: Salmonella enterica subsp. enterica serovar Typhi str. CT18
889 reactions and 579 genes.

732. MNXR35070_i, EC 3.4.17.14
   D-alanine zwitterion + UDP-N-acetylmuramoyl-L-alanyl-γ-D-glutamyl-L-lysyl-D-alanine ⇌ UDP-N-acetylmuramoyl-L-alanyl-gamma-D-glutamyl-L-lysyl-D-alanyl-D-alanine(3-) + H2O  (intracellular)
   Genes: MetaCyc_GH9O_1039_MONOMER or MetaCyc_GH9O_4106_MONOMER

733. MNXR26369_i, EC 6.3.2.10
   H(+) + UDP-N-acetylmuramoyl-L-alanyl-gamma-D-glutamyl-L-lysyl-D-alanyl-D-alanine(3-) + ADP + phosphate ⇌ ATP + D-alanyl-D-alanine + UDP-N-acetylmuramoyl-L-alanyl-D-gamma-glutamyl-L-lysine(3-)  (intracellular)
   Genes: MetaCyc_GH9O_157_MONOMER

734. MNXR21182_i
   4 H2O + 2 a peptidoglycan dimer (mycobacteria) ⇌ H(+) + a peptidoglycan with D,D cross-links (mycobacteria) + 4 D-alanine zwitterion + ω, mono-trans,octa-cis-decaprenyl diphosphate  (intracellular)

735. MNXR21372_i, EC 2.4.1.-
   H(+) + ω, mono-trans,octa-cis-decaprenyl diphosphate + a peptidoglycan dimer (mycobacteria) ⇌ 2 N-acetylglucosamine--N-acetylmuramyl-(pentapeptide) pyrophosphoryl-decaprenol  (intracellular)

736. MNXR21181_i
   4 H2O + 2 a peptidoglycan dimer (mycobacteria) ⇌ H(+) + a peptidoglycan with L,D cross-links (mycobacteria) + 4 D-alanine zwitterion + ω, mono-trans,octa-cis-decaprenyl diphosphate  (intracellular)

737. MNXR26737_i, EC 3.4.17.13
   H2O + L-alanyl-gamma-D-glutamyl-meso-diaminopimelate-D-alanine ⇌ L-alanyl-gamma-D-glutamyl-meso-diaminopimelate + D-alanine zwitterion  (intracellular)
   Genes: MetaCyc_GH9O_1417_MONOMER

738. MNXR26670_i
   L-alanyl-D-glutamate + meso-2,6-diaminopimelic acid dizwitterion ⇌ L-alanyl-gamma-D-glutamyl-meso-diaminopimelate + H2O  (intracellular)
   Genes: MetaCyc_GH9O_1576_MONOMER

739. MNXR63920_i, EC 2.4.1.129
   H(+) + a peptidoglycan dimer (meso-diaminopimelate containing) + Undecaprenyl diphosphate ⇌ 2 N-acetylmuramoyl-L-alanyl-D-glutamyl-meso-2,6-diaminopimelyl-D-alanyl-D-alanine-diphosphoundecaprenyl-N-acetylglucosamine  (intracellular)
   Genes: MetaCyc_GH9O_4134_MONOMER

740. MNXR61525_i, EC 2.4.1.129
   undecaprenyldiphosphonato-N-acetyl-(N-acetylglucosaminyl)muramoyl-L-alanyl-gamma-D-glutamyl-L-lysyl-D-alanyl-D-alanine + peptidoglycan ⇌ peptidoglycan + Undecaprenyl diphosphate  (intracellular)
   Genes: MetaCyc_GH9O_4335_MONOMER

741. MNXR61879_i, EC 2.3.1.109
   H(+) + CoA + N(2)-(3-carboxylatopropionyl)-L-arginine(1-) ⇌ L-argininium(1+) + succinyl-CoA  (intracellular)
   Genes: MetaCyc_GH9O_2036_MONOMER

742. MNXR64188_i, EC 6.2.1.4
   H(+) + CoA + succinate(2-) + GTP ⇌ GDP(2-) + phosphate + succinyl-CoA  (intracellular)
   Genes: MetaCyc_GH9O_2790_MONOMER or MetaCyc_GH9O_2791_MONOMER

743. MNXR61980_i, EC 2.3.1.46
   CoA + O-succinyl-L-homoserinate(1-) ⇌ L-homoserine zwitterion + succinyl-CoA  (intracellular)
   Genes: MetaCyc_GH9O_5164_MONOMER

744. MNXR63343_i, EC 2.3.1.109
   H(+) + N(2)-succinyl-L-ornithinate(1-) + CoA ⇌ L-ornithinium(1+) + succinyl-CoA  (intracellular)
   Genes: MetaCyc_GH9O_2036_MONOMER

745. MNXR64196_i, EC 2.3.1.117
   H2O + (S)-2,3,4,5-tetrahydrodipicolinate(2-) + succinyl-CoA ⇌ CoA + L-2-succinylamino-6-oxoheptanedioate(3-)  (intracellular)
   Genes: MetaCyc_GH9O_271_MONOMER

746. MNXR55552_i, EC 2.7.6.5
   H(+) + guanosine 3',5'-bis(diphosphate) + AMP ⇌ ATP + GDP(2-)  (intracellular)
   Genes: MetaCyc_GH9O_3668_MONOMER or MetaCyc_GH9O_4632_MONOMER

747. MNXR63988_i, EC 1.17.4.-
   H2O + dGDP + an oxidized NrdH glutaredoxin-like protein ⇌ GDP(2-) + a reduced NrdH glutaredoxin-like protein  (intracellular)

748. MNXR63987_i, EC 1.17.4.-
   H2O + dADP + an oxidized NrdH glutaredoxin-like protein ⇌ ADP + a reduced NrdH glutaredoxin-like protein  (intracellular)

749. MNXR62119_i, EC 1.17.4.-
   CDP + an oxidized NrdH glutaredoxin-like protein ⇌ H2O + dCDP + a reduced NrdH glutaredoxin-like protein  (intracellular)

750. MNXR63986_i, EC 1.17.4.-
   UDP + a reduced NrdH glutaredoxin-like protein ⇌ H2O + dUDP + an oxidized NrdH glutaredoxin-like protein  (intracellular)

751. Itaconate:CoA ligase (GDP-forming), EC 6.2.1.4
   H(+) + CoA + itaconate(2-) + GTP ⇌ itaconyl-CoA(5-) + GDP(2-) + phosphate  (intracellular)
   Genes: MetaCyc_GH9O_2790_MONOMER or MetaCyc_GH9O_2791_MONOMER

752. MNXR22800_i
   2 a biotinylated [BCCP monomer] ⇌ a biotinylated [BCCP dimer]  (intracellular)

753. MNXR61965_i, EC 5.3.1.12
   keto-D-fructuronate ⇌ D-glucuronate  (intracellular)
   Genes: MetaCyc_GH9O_3907_MONOMER

754. ATP:3'-dephospho-CoA 5-triphosphoribosyltransferase, EC 2.7.8.25
   adenine + 2'-(5''-triphosphoribosyl)-3'-dephospho-CoA ⇌ ATP + 3'-dephospho-CoA(2-)  (intracellular)
   Genes: MetaCyc_GH9O_2934_MONOMER

755. MNXR24137_i, EC 3.2.2.27
   uracil + an AP(apurinic or apyrimidinic) site created by glycosylic bond cleavage ⇌ a DNA with uracil  (intracellular)
   Genes: MetaCyc_GH9O_327_MONOMER

756. MNXR62752_i, EC 2.3.1.200
   a [lipoyl-carrier protein] N6-lipoyl-L-lysine + glycine cleavage system lipoyl carrier ⇌ a [glycine-cleavage complex H protein] N6-lipoyl-L-lysine + lipoylprotein  (intracellular)

757. MNXR20243_i, EC 2.5.1.-
   O-phosphonato-L-homoserine(2-) + L-cysteine zwitterion ⇌ L-cystathionine dizwitterion + phosphate  (intracellular)
   Genes: MetaCyc_GH9O_5071_MONOMER

758. MNXR57496_i, EC 1.11.1.11
   H(+) + ascorbate + L-dehydroascorbate ⇌ 2 Ascorbate radical  (intracellular)

759. MNXR56782_i, EC 1.11.1.11
   2 H2O + 2 Ascorbate radical ⇌ 2 H(+) + 2 ascorbate + hydrogen peroxide  (intracellular)

760. MNXR22154_i, EC 1.11.1.11
   H(+) + 2 ascorbate + hydrogen peroxide ⇌ ascorbate + 2 H2O + L-dehydroascorbate  (intracellular)

761. MNXR22392_i
   H(+) + H2O + L-dehydroascorbate ⇌ dehydroascorbate (bicyclic form)  (intracellular)

762. MNXR22397_i
   3 H(+) + cyclic-2,3-O-oxalyl-L-threonate ⇌ dehydroascorbate (bicyclic form)  (intracellular)

763. MNXR22393_i
   3 H(+) + L-threonate + oxalate(2-) ⇌ hydrogen peroxide + dehydroascorbate (bicyclic form)  (intracellular)

764. MNXR22391_i
   H(+) + 2,3-diketogulonate ⇌ dehydroascorbate (bicyclic form)  (intracellular)

765. citrate hydroxymutase, EC 4.2.1.3
   isocitrate(3-) ⇌ citrate  (intracellular)
   Genes: STY0181 or STY1339

766. 3-isopropylmalate dehydratase, EC 4.2.1.33
   (2S)-2-isopropylmalate(2-) ⇌ (2R,3S)-3-isopropylmalate(2-)  (intracellular)
   Genes: STY0130 or STY0129 or MetaCyc_GH9O_139_MONOMER or MetaCyc_GH9O_140_MONOMER or MetaCyc_GH9O_3264_MONOMER

767. MNXR20574_i, EC 2.7.1.60
   H(+) + ADP + an N-acyl-D-mannosamine 6-phosphate ⇌ ATP + an N-acyl-D-mannosamine  (intracellular)
   Genes: MetaCyc_GH9O_4150_MONOMER

768. MNXR20028_i, EC 4.2.99.18
   a 3'-terminal unsaturated sugar + a 5'-phosphopolynucleotide ⇌ a DNA containing abasic site  (intracellular)
   Genes: MetaCyc_GH9O_1864_MONOMER

769. MNXR61737_i, EC 3.2.2.17
   a DNA containing pyrimidine dimer + H2O ⇌ a DNA containing abasic site  (intracellular)
   Genes: MetaCyc_GH9O_5147_MONOMER

770. MNXR63865_i, EC 3.4.23.51
   a C terminal 32 aminoacid peptide + a large subunit of hydrogenase 3 ⇌ a precursor of large subunit of hydrogenase 3 + H2O  (intracellular)
   Genes: MetaCyc_GH9O_3530_MONOMER

771. MNXR19648_i, EC 3.1.21.2
   an AP(apurinic or apyrimidinic) site created by glycosylic bond cleavage ⇌ AP site removed from DNA  (intracellular)
   Genes: MetaCyc_GH9O_803_MONOMER

772. MNXR61929_i, EC 4.1.99.3
   cyclobutadipyrimidine ⇌ DNA-Adjacent-Pyrimidines  (intracellular)
   Genes: MetaCyc_GH9O_2822_MONOMER

773. MNXR58022_i, EC 3.1.3.25
   H2O + 1D-myo-inositol 6-phosphate(2-) ⇌ myo-inositol + phosphate  (intracellular)
   Genes: MetaCyc_GH9O_2429_MONOMER

774. MNXR62244_i, EC 3.1.3.25
   myo-inositol + phosphate ⇌ 1D-myo-inositol (5)-monophosphate + H2O  (intracellular)
   Genes: MetaCyc_GH9O_2429_MONOMER

775. MNXR37344_i, EC 3.1.3.25
   H2O + myo-inositol monophosphate ⇌ myo-inositol + phosphate  (intracellular)
   Genes: MetaCyc_GH9O_2429_MONOMER

776. MNXR63326_i
   H2O + 1D-myo-inositol (2) monophosphate ⇌ myo-inositol + phosphate  (intracellular)

777. MNXR24194_i, EC 5.99.1.-
   a DNA segment ⇌ a DNA segment in reverse orientation  (intracellular)
   Genes: MetaCyc_GH9O_3509_MONOMER

778. MNXR24139_i, EC 3.2.2.23
   an AP(apurinic or apyrimidinic) site created by glycosylic bond cleavage ⇌ a damaged DNA (purine or pyrimidine)  (intracellular)
   Genes: MetaCyc_GH9O_4614_MONOMER

779. D-arabinose-5-phosphate aldose-ketose-isomerase, EC 5.3.1.13
   D-arabinose 5-phosphate ⇌ D-ribulose 5-phosphate(2-)  (intracellular)
   Genes: MetaCyc_GH9O_3520_MONOMER or MetaCyc_GH9O_4123_MONOMER

780. MNXR4586_i, EC 2.7.1.16, 2.7.1.47
   H(+) + D-ribulose 5-phosphate(2-) + ADP ⇌ ATP + D-ribulose  (intracellular)

781. MNXR61924_i, EC 5.3.1.3
   D-lyxose ⇌ D-ribulose  (intracellular)
   Genes: MetaCyc_GH9O_3695_MONOMER

782. MNXR9565_i, EC 1.14.11.34
   H(+) + H2O + guanidine + (S)-1-pyrroline-5-carboxylate ⇌ H(+) + N(omega)-hydroxyarginine  (intracellular)

783. MNXR62122_i, EC 2.7.1.16
   H(+) + L-xylulose 5-phosphate(2-) + ADP ⇌ L(or D)-ribulose + ATP  (intracellular)
   Genes: MetaCyc_GH9O_129_MONOMER

784. MNXR5448_i, EC 2.7.1.16
   H(+) + ADP + L-ribulose 5-phosphate(2-) ⇌ ATP + L-ribulose  (intracellular)

785. MNXR5440_i, EC 5.3.1.4
   L-ribulose ⇌ L-arabinopyranose  (intracellular)
   Genes: MetaCyc_GH9O_128_MONOMER

786. MNXR24217_i, EC 3.2.1.-
   a peptidoglycan polymer ⇌ a peptidoglycan polymer with GlcNAc end + a peptidoglycan polymer with 1,6-anhydromuropeptide end  (intracellular)
   Genes: MetaCyc_GH9O_3346_MONOMER or MetaCyc_GH9O_3511_MONOMER or MetaCyc_GH9O_3710_MONOMER or MetaCyc_GH9O_5749_MONOMER

787. MNXR20038_i, EC 5.3.4.1
   a protein with correct disulfide bonds ⇌ a protein with incorrect disulfide bonds  (intracellular)
   Genes: MetaCyc_GH9O_2948_MONOMER or MetaCyc_GH9O_4946_MONOMER

788. MNXR56429_i, EC 3.1.3.3
   H(+) + serine zwitterion + phosphate ⇌ H(+) + O-phosphonatooxyserine(2-) + H2O  (intracellular)
   Genes: MetaCyc_GH9O_5745_MONOMER

789. MNXR61895_i, EC 4.2.1.-
   H2O + crotonobetainyl-CoA ⇌ L-carnitinyl-CoA  (intracellular)
   Genes: MetaCyc_GH9O_85_MONOMER

790. MNXR62778_i
   H(+) + H2O + N-methylmyosmine ⇌ H(+) + pseudooxynicotine  (intracellular)

791. MNXR48354_i, EC 5.4.99.12
   a tRNA pseudouridine38-40 ⇌ a tRNA uridine38-40  (intracellular)
   Genes: MetaCyc_GH9O_120_MONOMER or MetaCyc_GH9O_600_MONOMER or MetaCyc_GH9O_3633_MONOMER or MetaCyc_GH9O_3677_MONOMER or MetaCyc_GH9O_4086_MONOMER

792. MNXR61487_i, EC 2.1.1.63
   a DNA containing 6-O-methylguanine + peptidyl-cysteine ⇌ DNA (without 6-O-methylguanine) + a protein-S-methyl-L-cysteine  (intracellular)
   Genes: MetaCyc_GH9O_1600_MONOMER

793. MNXR21353_i
   H2O + benzyl benzoate ⇌ H(+) + benzoate + benzyl alcohol  (intracellular)

794. MNXR9766_i, EC 3.1.2.23
   H2O + benzoyl-CoA ⇌ H(+) + CoA + benzoate  (intracellular)

795. benzoyl-CoA:benzyl alcohol O-benzoyltransferase, EC 2.3.1.196
   CoA + benzyl benzoate ⇌ benzoyl-CoA + benzyl alcohol  (intracellular)

796. MNXR8754_i, EC 5.1.3.3, 5.1.3.-
   beta-D-galactose ⇌ alpha-D-galactose  (intracellular)
   Genes: MetaCyc_GH9O_2745_MONOMER

797. MNXR20373_i, EC 2.7.1.6
   H(+) + alpha-D-galactose 1-phosphate(2-) + ADP ⇌ ATP + alpha-D-galactose  (intracellular)
   Genes: MetaCyc_GH9O_2744_MONOMER

798. MNXR21524_i, EC 3.2.1.22
   stachyose + H2O ⇌ alpha-D-galactose + raffinose  (intracellular)
   Genes: MetaCyc_GH9O_5289_MONOMER

799. MNXR62547_i, EC 3.2.1.22
   A + alpha-D-galactose ⇌ H2O + alpha-D-galactoside  (intracellular)
   Genes: MetaCyc_GH9O_5289_MONOMER

800. MNXR20123_i, EC 3.2.1.22
   H2O + beta-melibiose ⇌ beta-D-glucose + alpha-D-galactose  (intracellular)
   Genes: MetaCyc_GH9O_5289_MONOMER

801. MNXR24841_i, EC 3.2.1.93
   H2O + alpha,alpha-trehalose 6-phosphate(2-) ⇌ beta-D-glucose + beta-D-glucose 6-phosphate(2-)  (intracellular)
   Genes: MetaCyc_GH9O_5594_MONOMER

802. MNXR22119_i, EC 3.2.1.177
   beta-D-glucose + alpha-D-xylose ⇌ isoprimeverose + H2O  (intracellular)
   Genes: MetaCyc_GH9O_4640_MONOMER

803. MNXR6513_i, EC 3.2.1.-, 3.2.1.22
   H2O + raffinose ⇌ sucrose + alpha-D-galactose  (intracellular)
   Genes: MetaCyc_GH9O_5289_MONOMER

804. Sugar-phosphate phosphohydrolase, EC 3.1.3.23
   H2O + sugar phosphate ⇌ sucrose + phosphate  (intracellular)
   Genes: MetaCyc_GH9O_4759_MONOMER or MetaCyc_GH9O_4905_MONOMER

805. MNXR62091_i
   2 H(+) + (E)-cinnamoyl-CoA(4-) ⇌ 3-phenylpropionyl-CoA  (intracellular)

806. D-glycero-beta-D-manno-heptose-7-phosphate aldose-ketose-isomerase, EC 5.3.1.28
   sedoheptulose 7-phosphate(2-) ⇌ D-glycero-D-manno-heptose 7-phosphate  (intracellular)
   Genes: MetaCyc_GH9O_3285_MONOMER

807. MNXR58824_i, EC 2.7.1.167
   H(+) + D-glycero-beta-D-manno-heptose 1,7-bisphosphate + ADP ⇌ D-glycero-D-manno-heptose 7-phosphate + ATP  (intracellular)
   Genes: MetaCyc_GH9O_3985_MONOMER

808. MNXR63873_i, EC 2.7.7.-
   single-stranded DNA ⇌ a short RNA Segment  (intracellular)
   Genes: MetaCyc_GH9O_3996_MONOMER

809. MNXR62102_i, EC 2.5.1.17
   ATP + cob(I)yrinate a,c-diamide ⇌ adenosylcob(III)yrinate a,c-diamide + triphosphate(4-)  (intracellular)
   Genes: MetaCyc_GH9O_1523_MONOMER

810. MNXR61645_i, EC 3.1.21.1
   double-stranded DNA ⇌ a 5' phosphodinucleotide + a 5'-phosphooligonucleotide  (intracellular)
   Genes: MetaCyc_GH9O_4922_MONOMER

811. MNXR63859_i, EC 3.1.11.5
   double-stranded DNA ⇌ a 5'-phosphooligonucleotide  (intracellular)
   Genes: MetaCyc_GH9O_3715_MONOMER or MetaCyc_GH9O_3716_MONOMER or MetaCyc_GH9O_3718_MONOMER

812. Adenosine 3',5'-bisphosphate 3'-phosphohydrolase, EC 3.1.3.7
   H2O + adenosine 3',5'-bisphosphate ⇌ AMP + phosphate  (intracellular)
   Genes: MetaCyc_GH9O_5532_MONOMER

813. MNXR49336_i, EC 5.2.1.8
   peptidylproline (ω = 180) ⇌ peptidylproline (ω = 0)  (intracellular)
   Genes: MetaCyc_GH9O_116_MONOMER or MetaCyc_GH9O_3021_MONOMER or MetaCyc_GH9O_3117_MONOMER or MetaCyc_GH9O_4284_MONOMER or MetaCyc_GH9O_4286_MONOMER or MetaCyc_GH9O_4308_MONOMER or MetaCyc_GH9O_5521_MONOMER

814. MNXR49556_i
   an epoxyqueuosine34 in tRNA ⇌ queuosine at position 34 of a tRNA  (intracellular)
   Genes: MetaCyc_GH9O_5477_MONOMER

815. MNXR2316_i, EC 6.3.3.2
   (6R)-5,10-methenyltetrahydrofolate + ADP + phosphate ⇌ (6S)-5-formyltetrahydrofolate(2-) + ATP  (intracellular)
   Genes: MetaCyc_GH9O_3805_MONOMER

816. MNXR32942_i, EC 5.3.1.5
   aldehydo-D-xylose ⇌ D-xylulose  (intracellular)
   Genes: MetaCyc_GH9O_4536_MONOMER

817. MNXR5372_i, EC 2.7.1.17
   H(+) + D-xylulose 5-phosphate(2-) + ADP ⇌ ATP + D-xylulose  (intracellular)
   Genes: MetaCyc_GH9O_4535_MONOMER

818. MNXR62606_i, EC 3.1.1.29
   H2O + Asn-tRNA(Asn) ⇌ 2 H(+) + L-asparagine zwitterion + tRNA(Asn)  (intracellular)
   Genes: MetaCyc_GH9O_1441_MONOMER

819. MNXR24228_i, EC 3.5.1.28
   GlcNAc-1,6-anhMurNAc-L-Ala-γ-D-Glu-DAP-D-Ala + H2O ⇌ N-acetyl-β-D-glucosamine(anhydrous)-N-acetylmuramate + L-alanyl-gamma-D-glutamyl-meso-diaminopimelate-D-alanine  (intracellular)
   Genes: MetaCyc_GH9O_181_MONOMER or MetaCyc_GH9O_502_MONOMER or MetaCyc_GH9O_3511_MONOMER or MetaCyc_GH9O_3713_MONOMER or MetaCyc_GH9O_5480_MONOMER

820. MNXR63890_i, EC 3.2.1.52
   N-acetyl-beta-D-glucosamine + 1,6-anhydro-N-acetyl-beta-muramate ⇌ N-acetyl-β-D-glucosamine(anhydrous)-N-acetylmuramate + H2O  (intracellular)
   Genes: MetaCyc_GH9O_2310_MONOMER

821. MNXR24216_i, EC 3.2.2.20
   3-methyladenine + a DNA containing a purinic site ⇌ a DNA with alkylated adenine + H2O  (intracellular)
   Genes: MetaCyc_GH9O_4515_MONOMER

822. MNXR37313_i
   beta-D-glucose 1-phosphate(2-) ⇌ alpha-D-glucose 1-phosphate(2-)  (intracellular)

823. MNXR61951_i, EC 2.4.1.-
   H(+) + dTDP + alpha-D-FucNAc4-(1->4)-beta-D-ManNAcA-(1->4)-D-GlcNAc-undecaprenyl diphosphate ⇌ beta-D-ManNAcA-(1->4)-alpha-D-GlcNAc-1-diphospho-ditrans,octacis-undecaprenol + dTDP-4-acetamido-4,6-dideoxy-D-galactose  (intracellular)
   Genes: MetaCyc_GH9O_4862_MONOMER

824. MNXR62919_i, EC 3.1.3.27
   H2O + phosphatidylglycerophosphate (1-octadecenoyl(9Z), 2-palmitoyl) ⇌ phosphate + 1-18:1-2-16:0-phosphatidylglycerol  (intracellular)
   Genes: MetaCyc_GH9O_1538_MONOMER or MetaCyc_GH9O_3156_MONOMER

825. ATP:D-hexose 6-phosphotransferase, EC 2.7.1.1
   H(+) + D-hexose 6-phosphate + ADP ⇌ D-hexose + ATP  (intracellular)
   Genes: MetaCyc_GH9O_555_MONOMER

826. MNXR2850_i, EC 5.3.1.12
   D-galacturonate ⇌ D-tagaturonate  (intracellular)
   Genes: MetaCyc_GH9O_3907_MONOMER

827. MNXR23552_i
   (Z)-but-2-ene-1,2,3-tricarboxylate ⇌ trans-2-methylaconitate  (intracellular)

828. MNXR63869_i, EC 3.9.1.-
   GMP(3-) + N(alpha)-acetyl-L-lysine methyl ester ⇌ N(epsilon)-(5'-guanylyl)-N(alpha)-acetyl-L-lysine methyl ester + H2O  (intracellular)
   Genes: MetaCyc_GH9O_2314_MONOMER

829. MNXR61712_i, EC 3.2.1.52
   an N-acetyl-β-D-hexosaminide + H2O ⇌ an N-acetyl-β-D-hexosamine + A  (intracellular)
   Genes: MetaCyc_GH9O_2310_MONOMER

830. MNXR21669_i, EC 4.2.1.-
   H2O + 5-chloro-4-hydroxy-2-oxopentanoate ⇌ 5-chloro-5-deoxy-D-ribonate  (intracellular)
   Genes: MetaCyc_GH9O_4839_MONOMER

831. MNXR62415_i, EC 3.2.1.52
   H2O + an N-acetyl-D-galactosalaminyl-[glycoprotein] ⇌ Polysaccharide + N-acetyl-beta-D-galactosamine  (intracellular)
   Genes: MetaCyc_GH9O_2310_MONOMER

832. MNXR62645_i, EC 3.2.1.52
   H2O + beta-D-GlcpNAc-(1->4)-beta-D-GlcpNAc-(1->4)-beta-D-GlcpNAc ⇌ N-acetyl-D-glucosamine + N,N'-diacetylchitobiose  (intracellular)
   Genes: MetaCyc_GH9O_2310_MONOMER

833. MNXR63871_i
   ADP + single-stranded DNA + phosphate ⇌ a supercoiled duplex DNA + ATP  (intracellular)
   Genes: MetaCyc_GH9O_2681_MONOMER or MetaCyc_GH9O_4634_MONOMER or MetaCyc_GH9O_4901_MONOMER or MetaCyc_GH9O_5219_MONOMER

834. MNXR20567_i, EC 2.7.1.59
   H(+) + N-acetyl-D-glucosamine 6-phosphate + ADP ⇌ N-acetyl-beta-D-glucosamine + ATP  (intracellular)
   Genes: MetaCyc_GH9O_2295_MONOMER

835. MNXR19906_i, EC 3.4.21.88
   cleaved repressor LexA ⇌ repressor LexA  (intracellular)
   Genes: MetaCyc_GH9O_5209_MONOMER

836. MNXR63918_i, EC 3.1.2.-
   H2O + 3-trans,5-cis-tetradecadienoyl-CoA ⇌ H(+) + CoA + 3-trans,5-cis-tetradecadienoate  (intracellular)
   Genes: MetaCyc_GH9O_3103_MONOMER

837. D-ribose pyranase, EC 5.-.-.-, 5.4.99.-, 5.5.1.n1
   beta-D-ribopyranose ⇌ beta-D-ribose  (intracellular)
   Genes: MetaCyc_GH9O_4815_MONOMER

838. MNXR19655_i, EC 3.1.22.4
   DNA combined with exogenous DNA to form a recombinational junction ⇌ resolution of recombinational junction formation of two intact strands  (intracellular)
   Genes: MetaCyc_GH9O_1264_MONOMER

839. MNXR9194_i, EC 5.4.99.29
   a 23S rRNA pseudouridine746 ⇌ a 23S rRNA uridine746  (intracellular)
   Genes: MetaCyc_GH9O_3365_MONOMER or MetaCyc_GH9O_5176_MONOMER

840. MNXR21744_i, EC 5.4.99.23
   a 23S rRNA pseudouridine1911/1915/1917 ⇌ a 23S rRNA uridine1911/1915/1917  (intracellular)
   Genes: MetaCyc_GH9O_3365_MONOMER or MetaCyc_GH9O_5176_MONOMER

841. MNXR24435_i, EC 3.1.3.12
   trehalose-cis-keto-mono-mycolate + phosphate ⇌ 6-O-cis-keto-mycolyl-trehalose-6-phosphate + H2O  (intracellular)
   Genes: MetaCyc_GH9O_1227_MONOMER

842. MNXR9197_i, EC 5.4.99.20
   a 23S rRNA pseudouridine2457 ⇌ a 23S rRNA uridine2457  (intracellular)
   Genes: MetaCyc_GH9O_3365_MONOMER or MetaCyc_GH9O_5176_MONOMER

843. MNXR24432_i, EC 3.1.3.12
   alpha,alpha'-trehalose 6-mycolate + phosphate ⇌ 6-O-mycolyl-trehalose-6-phosphate + H2O  (intracellular)
   Genes: MetaCyc_GH9O_1227_MONOMER

844. MNXR21745_i, EC 5.4.99.24
   a 23S rRNA pseudouridine955/2504/2580 ⇌ a 23S rRNA uridine955/2504/2580  (intracellular)
   Genes: MetaCyc_GH9O_2335_MONOMER or MetaCyc_GH9O_3365_MONOMER or MetaCyc_GH9O_5176_MONOMER

845. MNXR9198_i, EC 5.4.99.21
   a 23S rRNA pseudouridine2604 ⇌ a uridine2604 in 23S rRNA  (intracellular)
   Genes: MetaCyc_GH9O_3365_MONOMER or MetaCyc_GH9O_5176_MONOMER

846. MNXR24436_i, EC 3.1.3.12
   trehalose-trans-keto-mono-mycolate + phosphate ⇌ 6-O-trans-keto-mycolyl-trehalose-6-phosphate + H2O  (intracellular)
   Genes: MetaCyc_GH9O_1227_MONOMER

847. MNXR9199_i, EC 5.4.99.22
   a pseudouridine2605 in 23S rRNA ⇌ a 23S rRNA uridine2605  (intracellular)
   Genes: MetaCyc_GH9O_3365_MONOMER or MetaCyc_GH9O_5176_MONOMER

848. MNXR24433_i, EC 3.1.3.12
   trehalose-cis-methoxy-mono-mycolate + phosphate ⇌ 6-O-cis-methoxy-mycolyl-trehalose-6-phosphate + H2O  (intracellular)
   Genes: MetaCyc_GH9O_1227_MONOMER

849. MNXR24434_i, EC 3.1.3.12
   trehalose-trans-methoxy-mono-mycolate + phosphate ⇌ 6-O-trans-methoxy-mycolyl-trehalose-6-phosphate + H2O  (intracellular)
   Genes: MetaCyc_GH9O_1227_MONOMER

850. MNXR20632_i, EC 2.7.11.5
   a phosphorylated isocitrate dehydrogenase + ADP ⇌ an isocitrate dehydrogenase + ATP  (intracellular)
   Genes: MetaCyc_GH9O_5168_MONOMER

851. MNXR20792_i
   (S)-4,5-dihydroxypentane-2,3-dione ⇌ (2S,4S)-2-methyl-2,4-dihydroxydihydrofuran-3-one  (intracellular)

852. MNXR20794_i
   H2O + (2S,4S)-2-methyl-2,4-dihydroxydihydrofuran-3-one ⇌ (2S,4S)-2-methyl-2,3,3,4-tetrahydroxytetrahydrofuran  (intracellular)

853. MNXR20037_i, EC 5.3.3.14
   a cis-Δ3-decenoyl-[acp] ⇌ a trans-Δ2-decenoyl-[acp]  (intracellular)

854. MNXR63002_i
   2-Hydroxy-2,4-pentadienoate ⇌ (3Z)-2-oxopent-3-enoate  (intracellular)

855. MNXR24096_i, EC 1.14.13.105
   H(+) + 3-isopropenyl-6-oxoheptanoate ⇌ 7-hydroxy-4-isopropenyl-7-methyloxepan-2-one  (intracellular)

856. RXN-14026
   CMP + H2O ⇌ cytidine + phosphate  (intracellular)
   Genes: MetaCyc_GH9O_3066_MONOMER

857. MNXR63184_i
   2-acylglycerol ⇌ a monoacylglycerol  (intracellular)

858. MNXR11325_i, EC 2.7.8.26
   H(+) + GMP(3-) + adenosylcobalamin 5'-phosphate ⇌ adenosylcobinamide-GDP + alpha-ribazole 5'-phosphate(2-)  (intracellular)
   Genes: MetaCyc_GH9O_1086_MONOMER

859. MNXR9339_i, EC 3.1.3.73
   H2O + adenosylcobalamin 5'-phosphate ⇌ adenosylcobalamin + phosphate  (intracellular)
   Genes: MetaCyc_GH9O_2900_MONOMER

860. MNXR22398_i
   2,3-diketogulonate ⇌ 2-carboxy-L-xylonolactone  (intracellular)

861. MNXR22399_i
   H2O + 2-carboxy-L-xylonolactone ⇌ H(+) + 2-carboxy-L-threo-pentonate  (intracellular)

862. MNXR61609_i, EC 2.7.1.156
   H(+) + a purine diphosphate + adenosylcobinamide phosphate(1-) ⇌ a purine triphosphate + adenosylcobinamide  (intracellular)
   Genes: MetaCyc_GH9O_1085_MONOMER

863. MNXR22400_i
   cyclic- 3,4-O-oxalyl-L-threonate ⇌ cyclic-2,3-O-oxalyl-L-threonate  (intracellular)

864. 2-Deoxy-D-glucose 6-phosphate phosphohydrolase, EC 3.1.3.68
   H2O + 2-deoxy-D-glucose 6-phosphate ⇌ phosphate + 2-deoxy-D-glucose  (intracellular)
   Genes: MetaCyc_GH9O_2015_MONOMER

865. MNXR24190_i, EC 6.5.1.-
   a 3' half-tRNA molecule with a hydroxyl on its 5' end ⇌ a ligated tRNA  (intracellular)
   Genes: MetaCyc_GH9O_238_MONOMER

866. MNXR24355_i
   ferric (2,3-dihydroxybenzoylserine)3 ⇌ ferric enterobactin + H2O  (intracellular)
   Genes: MetaCyc_GH9O_2970_MONOMER

867. MNXR9192_i, EC 5.4.99.27
   a tRNA pseudouridine13 ⇌ a tRNA uridine13  (intracellular)
   Genes: MetaCyc_GH9O_3677_MONOMER

868. MNXR9193_i, EC 5.4.99.28
   a tRNA pseudouridine32 ⇌ a tRNA uridine32  (intracellular)
   Genes: MetaCyc_GH9O_3677_MONOMER

869. MNXR1900_i
   3 H2O + enterobactin ⇌ 3 H(+) + 3 N-(2,3-dihydroxybenzoyl)-L-serinate  (intracellular)
   Genes: MetaCyc_GH9O_2970_MONOMER

870. MNXR9190_i, EC 5.4.99.25
   a tRNA pseudouridine55 ⇌ a tRNA uridine55  (intracellular)
   Genes: MetaCyc_GH9O_3677_MONOMER

871. MNXR24324_i, EC 3.1.13.1
   AMP + RNase II substrate with no poly-A tail ⇌ RNase II poly-A substrate mRNA  (intracellular)
   Genes: MetaCyc_GH9O_666_MONOMER or MetaCyc_GH9O_1550_MONOMER or MetaCyc_GH9O_1884_MONOMER or MetaCyc_GH9O_4188_MONOMER

872. MNXR9191_i, EC 5.4.99.26
   a tRNA pseudouridine65 ⇌ a tRNA uridine65  (intracellular)
   Genes: MetaCyc_GH9O_3677_MONOMER

873. MNXR62124_i
   (S)-4,5-dihydroxypentane-2,3-dione ⇌ (2R,4S)-2-methyl-2,4-dihydroxydihydrofuran-3-one  (intracellular)

874. MNXR62125_i
   H2O + (2R,4S)-2-methyl-2,4-dihydroxydihydrofuran-3-one ⇌ (2R,4S)-2-methyltetrahydrofuran-2,3,3,4-tetrol  (intracellular)

875. MNXR19561_i, EC 2.7.10.1, 2.7.10.2
   H(+) + ADP + a protein-L-tyrosine phosphate ⇌ ATP + a [protein]-L-tyrosine  (intracellular)
   Genes: MetaCyc_GH9O_912_MONOMER

876. MNXR20666_i, EC 3.1.3.48
   H2O + a protein-L-tyrosine phosphate ⇌ a [protein]-L-tyrosine + phosphate  (intracellular)
   Genes: MetaCyc_GH9O_911_MONOMER

877. MNXR63637_i, EC 2.6.1.-
   H(+) + an aminated amine donor + vanillin ⇌ vanillylamine + a deaminated amine donor  (intracellular)
   Genes: MetaCyc_GH9O_2952_MONOMER

878. MNXR61838_i, EC 5.99.1.3
   ATP + double-stranded DNA ⇌ a negatively supercoiled DNA + ADP + phosphate  (intracellular)
   Genes: MetaCyc_GH9O_714_MONOMER or MetaCyc_GH9O_4763_MONOMER

879. MNXR20040_i, EC 5.99.1.2
   a negatively supercoiled DNA ⇌ a relaxed DNA  (intracellular)
   Genes: MetaCyc_GH9O_1529_MONOMER or MetaCyc_GH9O_2042_MONOMER or MetaCyc_GH9O_3954_MONOMER or MetaCyc_GH9O_3962_MONOMER or MetaCyc_GH9O_5336_MONOMER

880. MNXR63919_i
   3-trans,5-cis-tetradecadienoyl-CoA ⇌ 2-trans,5-cis-tetradecadienoyl-CoA  (intracellular)

881. MNXR24269_i
   H2O + 2-trans,5-cis-tetradecadienoyl-CoA ⇌ 3-hydroxy-5-cis-tetradecenoyl-CoA  (intracellular)

882. MNXR49853_i, EC 3.4.-.-
   H2O + peptidoglycan D-alanyl-DAP crosslink ⇌ peptidoglycan tetrapeptide, glycan chain 1 + peptidoglycan tetrapeptide, glycan chain 2  (intracellular)
   Genes: MetaCyc_GH9O_849_MONOMER

883. ATP:1,6-anhydro-N-acetylmuramate 6-phosphotransferase, EC 2.7.1.170
   H2O + 1,6-anhydro-N-acetyl-beta-muramate + ATP ⇌ H(+) + N-acetyl-beta-muramate 6-phosphate + ADP  (intracellular)
   Genes: MetaCyc_GH9O_1872_MONOMER

884. MNXR37949_i, EC 3.2.1.177
   H2O + xylan ⇌ alpha-D-xylose  (intracellular)
   Genes: MetaCyc_GH9O_4640_MONOMER

885. BIOMASS_REACTION
   glycine + L-tyrosine zwitterion + L-aspartate(1-) + L-lysinium(1+) + L-threonine zwitterion + L-isoleucine zwitterion + L-leucine zwitterion + L-valine zwitterion + L-argininium(1+) + L-asparagine zwitterion + glutamate(1-) + L-glutamine zwitterion + L-proline + L-histidine zwitterion + L-alanine zwitterion + L-serine + L-cysteine zwitterion + L-methionine zwitterion + L-phenylalanine + L-tryptophan zwitterion + AMP + GMP(3-) + CMP + UMP(2-) + dAMP + dGMP(2-) + dCMP(2-) + dTMP + glycogen + ATP → ADP + phosphate + biomass  (biomass)

886. Arylsulfate:phenol sulfotransferase, EC 2.8.2.22
   aryl sulfate + phenol ⇌ aryl sulfate + phenol  (intracellular)
   Genes: MetaCyc_GH9O_3975_MONOMER

887. MNXR20651_i, EC 2.7.4.1
   ATP + long chain polyphosphate ⇌ long chain polyphosphate + ADP  (intracellular)
   Genes: MetaCyc_GH9O_441_MONOMER

888. MNXR20341_i, EC 3.6.1.11
   H2O + long chain polyphosphate ⇌ long chain polyphosphate + phosphate  (intracellular)
   Genes: MetaCyc_GH9O_440_MONOMER

889. MNXR19827_i, EC 3.4.11.-, 3.4.11.2, 3.4.21.-
   polypeptide ⇌ 2 polypeptide  (intracellular)
   Genes: MetaCyc_GH9O_266_MONOMER or MetaCyc_GH9O_4163_MONOMER or MetaCyc_GH9O_4165_MONOMER or MetaCyc_GH9O_2499_MONOMER